One subsystem of GCA_003697165.2 (dienerlab/2026_strain_course), a genome-scale metabolic model of an organism or community that the file does not name: 10 reactions and 6 genes.

reaction | equation | compartment | EC | gene rule | PMID
S-Adenosyl-L-homocysteine homocysteinylribohydrolase | H2O + S-Adenosyl-homocysteine <-> Adenine + S-Ribosylhomocysteine | cytosol | 3.2.2.9 | CP033092_2_3609 | -
Methylthioadenosine methylthioribohydrolase | H2O + 5-Methylthioadenosine <-> Adenine + 5-Methylthio-D-ribose | cytosol | 3.2.2.9 | CP033092_2_3609 | -
5'-deoxyadenosine nuclosidase | H2O + 5'-Deoxyadenosine <-> Adenine + 5'-deoxyribose | cytosol | 3.2.2.9 | CP033092_2_3609 | -
5'-deoxyadenosine nuclosidase | H2O + 5'-Deoxyadenosine <-> Adenine + 5-Deoxy-D-ribose | cytosol | 3.2.2.9 | CP033092_2_3609 | -
S-(5-deoxy-D-ribos-5-yl)-L-homocysteine homocysteine-lyase | H2O + S-Ribosylhomocysteine <-> Homocysteine + D-Ribose | cytosol | 4.4.1.21 | CP033092_2_1112 | -
5-Methyltetrahydropteroyltri-L-glutamate:L-homocysteine S-methyltransferase | Homocysteine + 5-Methyltetrahydropteroyltri-L-glutamate -> L-Methionine + Tetrahydropteroyltri-L-glutamate | cytosol | 2.1.1.14 | CP033092_2_4473 | -
ATP:L-methionine S-adenosyltransferase | H2O + ATP + L-Methionine -> PPi + Phosphate + H+ + S-Adenosyl-L-methionine | cytosol | 2.5.1.6 | CP033092_2_4101 or CP033092_2_856 | -
5-methyltetrahydropteroyltri-L-glutamate:L-selenohomocysteine Se-methyltransferase | 5-Methyltetrahydropteroyltri-L-glutamate + Selenohomocysteine <-> Tetrahydropteroyltri-L-glutamate + Selenomethionine | cytosol | 2.1.1.13 | CP033092_2_4271 or CP033092_2_4473 | -
ATP:L-selenomethione S-adenosyltransferase | H2O + ATP + Selenomethionine -> PPi + Phosphate + H+ + Se-Adenosylselenomethionine | cytosol | 2.5.1.6 | CP033092_2_4101 or CP033092_2_856 | -
S-ribosylhomocysteine lyase | S-Ribosylhomocysteine <-> Homocysteine + 4-5-dihydroxy-2-3-pentanedione | cytosol | 4.4.1.21 | CP033092_2_1112 | -

Genes: CP033092_2_4101, CP033092_2_856, CP033092_2_3609, CP033092_2_1112, CP033092_2_4473, CP033092_2_4271

Subsystem: S-adenosyl-L-methionine salvage I